# Pyruvate metabolism - Rhodococcus sp. p52
KEGG pathway rhq00620
Organism: Rhodococcus sp. p52 (Prokaryotes > Bacteria > Actinomycetota > Rhodococcus)
Genes are placed on KEGG's reference pathway by orthology. The organism may not use every step.
Class: Metabolism > Carbohydrate metabolism

Pyruvate oxidation, pyruvate => acetyl-CoA (module M00307, complete in this genome)
1. Pyruvate + Thiamin diphosphate => 2-(alpha-Hydroxyethyl)thiamine diphosphate. Pyruvate + Thiamin diphosphate <=> 2-(alpha-Hydroxyethyl)thiamine diphosphate + CO2 (R00014, EC 1.2.4.1). Catalysed by pyruvate dehydrogenase E1 component: IM25_20225.
2. 2-(alpha-Hydroxyethyl)thiamine diphosphate + Enzyme N6-(lipoyl)lysine <=> [Dihydrolipoyllysine-residue acetyltransferase] S-acetyldihydrolipoyllysine + Thiamin diphosphate (R03270, EC 1.2.4.1). Catalysed by pyruvate dehydrogenase E1 component: IM25_20225.
3. [Dihydrolipoyllysine-residue acetyltransferase] S-acetyldihydrolipoyllysine <=> Acetyl-CoA + Enzyme N6-(dihydrolipoyl)lysine. Acetyl-CoA + Enzyme N6-(dihydrolipoyl)lysine <=> CoA + [Dihydrolipoyllysine-residue acetyltransferase] S-acetyldihydrolipoyllysine (R02569, EC 2.3.1.12). Catalysed by pyruvate dehydrogenase E2 component (dihydrolipoyllysine-residue acetyltransferase): IM25_20060.
  Alternative to steps 1-3: Pyruvate => Acetyl-CoA. Pyruvate + CoA + NAD+ <=> Acetyl-CoA + CO2 + NADH + H+ (R00209, EC 1.2.1.104). Catalysed by pyruvate dehydrogenase E1 component: IM25_20225; dihydrolipoyl dehydrogenase: IM25_01670; pyruvate dehydrogenase E2 component (dihydrolipoyllysine-residue acetyltransferase): IM25_20060. Alternatively: 2 Reduced ferredoxin + Acetyl-CoA + CO2 + 2 H+ <=> 2 Oxidized ferredoxin + Pyruvate + CoA (R01196, EC 1.2.7.11). Catalysed by 2-oxoglutarate/2-oxoacid ferredoxin oxidoreductase subunit alpha: IM25_03525; 2-oxoglutarate/2-oxoacid ferredoxin oxidoreductase subunit beta: IM25_03520.
4. Enzyme N6-(dihydrolipoyl)lysine <=> Enzyme N6-(lipoyl)lysine. Enzyme N6-(dihydrolipoyl)lysine + NAD+ <=> Enzyme N6-(lipoyl)lysine + NADH + H+ (R07618, EC 1.8.1.4). Catalysed by dihydrolipoyl dehydrogenase: IM25_01670.

Phosphate acetyltransferase-acetate kinase pathway, acetyl-CoA => acetate (module M00579, complete in this genome)
1. Acetyl-CoA <=> Acetyl phosphate. Acetyl-CoA + Orthophosphate <=> CoA + Acetyl phosphate (R00230, EC 2.3.1.8). Catalysed by phosphate acetyltransferase: IM25_01990.
2. Acetyl phosphate <=> Acetate. ATP + Acetate <=> ADP + Acetyl phosphate (R00315, EC 2.7.2.1). Catalysed by acetate kinase: IM25_01985.

Further reactions
  Phosphoenolpyruvate => Oxaloacetate. Orthophosphate + Oxaloacetate <=> H2O + Phosphoenolpyruvate + CO2 (R00345, EC 4.1.1.31). Catalysed by phosphoenolpyruvate carboxylase: IM25_16535.
  Pyruvate <=> Phosphoenolpyruvate. ATP + Pyruvate + H2O <=> AMP + Phosphoenolpyruvate + Orthophosphate (R00199, EC 2.7.9.2). Catalysed by pyruvate, water dikinase: IM25_19195.
  Phosphoenolpyruvate => Pyruvate. ATP + Pyruvate <=> ADP + Phosphoenolpyruvate (R00200, EC 2.7.1.40). Catalysed by pyruvate kinase: IM25_19335.
  Acetyl phosphate => Acetate. Acetyl phosphate + H2O <=> Acetate + Orthophosphate (R00317, EC 3.6.1.7). Catalysed by acylphosphatase: IM25_14915.
  Acetate <=> Acetyl-CoA. ATP + Acetate + CoA <=> ADP + Acetyl-CoA + Orthophosphate (R00229, EC 6.2.1.13). Catalysed by acetate---CoA ligase (ADP-forming): IM25_24400.
  Acetate <=> Acetyl adenylate. ATP + Acetate <=> Diphosphate + Acetyl adenylate (R00316, EC 6.2.1.1). Catalysed by acetyl-CoA synthetase: IM25_08365, IM25_15260.
  Acetyl adenylate <=> Acetyl-CoA. Acetyl adenylate + CoA <=> AMP + Acetyl-CoA (R00236, EC 6.2.1.1). Catalysed by acetyl-CoA synthetase: IM25_08365, IM25_15260.
  Acetyl-CoA => Acetoacetyl-CoA. 2 Acetyl-CoA <=> CoA + Acetoacetyl-CoA (R00238, EC 2.3.1.9). Catalysed by acetyl-CoA C-acetyltransferase: IM25_03185, IM25_04755, IM25_05480, IM25_08040, IM25_09155, IM25_11280, IM25_13550, IM25_14035.
  Acetyl-CoA => (S)-Malate. (S)-Malate + CoA <=> Acetyl-CoA + H2O + Glyoxylate (R00472, EC 2.3.3.9). Catalysed by malate synthase: IM25_18645.
  (S)-Malate <=> Pyruvate. (S)-Malate + NAD+ <=> Pyruvate + CO2 + NADH + H+ (R00214, EC 1.1.1.38). Catalysed by malate dehydrogenase (oxaloacetate-decarboxylating): IM25_12470.
  Pyruvate => Oxaloacetate. ATP + Pyruvate + HCO3- <=> ADP + Orthophosphate + Oxaloacetate (R00344, EC 6.4.1.1). Catalysed by pyruvate carboxylase: IM25_14855.
  Pyruvate => Acetate. Pyruvate + Ubiquinone + H2O <=> Acetate + Ubiquinol + CO2 (R03145, EC 1.2.5.1). Catalysed by pyruvate dehydrogenase (quinone): IM25_12500.
  Acetate <=> Acetyl-CoA. Succinyl-CoA + Acetate <=> Acetyl-CoA + Succinate (R10343, EC 2.8.3.18). Catalysed by succinyl-CoA:acetate CoA-transferase: IM25_14810.
  Acetyl-CoA => Malonyl-CoA. ATP + Acetyl-CoA + HCO3- <=> ADP + Orthophosphate + Malonyl-CoA (R00742, EC 6.4.1.2). Catalysed by acetyl-CoA carboxylase biotin carboxyl carrier protein: IM25_21810; acetyl-CoA/propionyl-CoA/long-chain acyl-CoA carboxylase, biotin carboxylase, biotin carboxyl carrier protein: IM25_22110; acetyl-CoA/propionyl-CoA carboxylase carboxyl transferase subunit: IM25_20250.
  Acetyl-CoA => alpha-Isopropylmalate. alpha-Isopropylmalate + CoA <=> Acetyl-CoA + 3-Methyl-2-oxobutanoic acid + H2O (R01213, EC 2.3.3.13). Catalysed by 2-isopropylmalate synthase: IM25_05020, IM25_08185.
  Phosphoenolpyruvate => Pyruvate. Nucleoside triphosphate + Pyruvate <=> NDP + Phosphoenolpyruvate (R02320, EC 2.7.1.40). Catalysed by pyruvate kinase: IM25_19335.
  Oxaloacetate <=> Phosphoenolpyruvate. GTP + Oxaloacetate <=> GDP + Phosphoenolpyruvate + CO2 (R00431, EC 4.1.1.32). Catalysed by phosphoenolpyruvate carboxykinase (GTP): IM25_03305.
  Oxaloacetate <=> Phosphoenolpyruvate. ITP + Oxaloacetate <=> IDP + Phosphoenolpyruvate + CO2 (R00726, EC 4.1.1.32). Catalysed by phosphoenolpyruvate carboxykinase (GTP): IM25_03305.
  (S)-Malate <=> Fumarate. (S)-Malate <=> Fumarate + H2O (R01082, EC 4.2.1.2). Catalysed by fumarate hydratase, class I: IM25_12120; fumarate hydratase, class II: aspA (IM25_11685).
  (S)-Malate <=> Oxaloacetate. (S)-Malate + FAD <=> Oxaloacetate + FADH2 (R01257, EC 1.1.5.4). Catalysed by malate dehydrogenase (quinone): IM25_15285, IM25_17110.
  (S)-Lactate => Pyruvate. (S)-Lactate + 2 Ferricytochrome c <=> Pyruvate + 2 Ferrocytochrome c + 2 H+ (R00196, EC 1.1.2.3). Catalysed by L-lactate dehydrogenase (cytochrome): IM25_05245.
  (S)-Lactate => Acetate. (S)-Lactate + Oxygen <=> Acetate + CO2 + H2O (R00319, EC 1.13.12.4). Catalysed by lactate 2-monooxygenase: IM25_17215.
  (S)-Lactate <=> Pyruvate. (S)-Lactate + NAD+ <=> Pyruvate + NADH + H+ (R00703, EC 1.1.1.27). Catalysed by L-lactate dehydrogenase: IM25_15950.
  Ethanol <=> Acetaldehyde. Ethanol + NADP+ <=> Acetaldehyde + NADPH + H+ (R00746, EC 1.1.1.2). Catalysed by alcohol dehydrogenase (NADP+): IM25_01565.
  Acetaldehyde <=> Acetyl-CoA. Acetaldehyde + CoA + NAD+ <=> Acetyl-CoA + NADH + H+ (R00228, EC 1.2.1.10). Catalysed by acetaldehyde dehydrogenase: IM25_04125, IM25_05565.
  Acetaldehyde <=> Acetate. Acetaldehyde + NAD+ + H2O <=> Acetate + NADH + H+ (R00710, EC 1.2.1.3). Catalysed by aldehyde dehydrogenase (NAD+): IM25_03275, IM25_09925, IM25_13530.
  Acetaldehyde <=> Acetate. Acetaldehyde + NADP+ + H2O <=> Acetate + NADPH + H+ (R00711, EC 1.2.1.-). Catalysed by aldehyde dehydrogenase: IM25_00555.
  Ethanol <=> Acetaldehyde. Ethanol + NAD+ <=> Acetaldehyde + NADH + H+ (R00754, EC 1.1.1.1). Catalysed by S-(hydroxymethyl)glutathione dehydrogenase / alcohol dehydrogenase: IM25_20265; alcohol dehydrogenase, propanol-preferring: IM25_02915, IM25_08110.
  (R)-S-Lactoylglutathione => (R)-Lactate. (R)-S-Lactoylglutathione + H2O <=> Glutathione + (R)-Lactate (R01736, EC 3.1.2.6). Catalysed by hydroxyacylglutathione hydrolase: IM25_16140.

Compounds on the reference map, across all species
Pyruvate; Acetyl-CoA; Acetate; Oxaloacetate; Succinate; Formate; Thiamin diphosphate; Phosphoenolpyruvate; Malonyl-CoA; Acetaldehyde; Fumarate; (S)-Malate; (S)-Lactate; Acetyl phosphate; (R)-Lactate; Acetoacetyl-CoA; (S)-Lactaldehyde; Ethanol; Methylglyoxal; (R)-Lactaldehyde; (R)-2-Hydroxybutane-1,2,4-tricarboxylate; (R)-2-Ethylmalate; alpha-Isopropylmalate; Acetylenedicarboxylate; (R)-S-Lactoylglutathione; 2-Hydroxyethylenedicarboxylate; 2-(alpha-Hydroxyethyl)thiamine diphosphate; Acetyl adenylate; 2-Propylmalate; Enzyme N6-(lipoyl)lysine; Enzyme N6-(dihydrolipoyl)lysine; [Dihydrolipoyllysine-residue acetyltransferase] S-acetyldihydrolipoyllysine

Modules complete in this genome
  Phosphate acetyltransferase-acetate kinase pathway, acetyl-CoA => acetate (M00579)
  Pyruvate oxidation, pyruvate => acetyl-CoA (M00307)

Related pathways
  Glycolysis / Gluconeogenesis; Citrate cycle (TCA cycle); Fatty acid biosynthesis; Alanine, aspartate and glutamate metabolism; Glycine, serine and threonine metabolism; Valine, leucine and isoleucine biosynthesis; Lysine biosynthesis; Glyoxylate and dicarboxylate metabolism; Propanoate metabolism; Butanoate metabolism; Nicotinate and nicotinamide metabolism
